Starch and sucrose metabolism in Escherichia coli P0302293 4
Subsystem of AGORA2 Escherichia coli P0302293 4, a genome-scale metabolic model of Escherichia coli P0302293 4, version 2.01. It holds 20 reactions and 15 genes.

1. Amylomaltase (maltotriose) (AMALT1), EC 2.4.1.25
   Maltose + maltotriose -> D-glucose + Maltotetraose  (cytosol)
   Genes: ECP03022934_RS20915
   MetaNetX MNXR94163

2. Maltose phosphorylase (MLTP4), EC 2.4.1.8
   Maltose + phosphate <-> beta D-Glucose 1-phosphate + D-glucose  (cytosol)
   Genes: ECP03022934_RS08635 and ECP03022934_RS08635
   MetaNetX MNXR93724

3. alpha,alpha-Trehalose:orthophosphate beta-D-glucosyltransferase (TREGLUDR2), EC 2.4.1.64
   phosphate + Trehalose <-> beta D-Glucose 1-phosphate + D-glucose  (cytosol)
   Genes: ECP03022934_RS08635 and ECP03022934_RS08635
   MetaNetX MNXR93767

4. Amylomaltase (maltotetraose) (AMALT2), EC 2.4.1.25
   Maltose + Maltotetraose -> D-glucose + maltopentaose  (cytosol)
   Genes: ECP03022934_RS20915
   MetaNetX MNXR94164

5. Amylomaltase (maltopentaose) (AMALT3), EC 2.4.1.25
   Maltose + maltopentaose -> D-glucose + Maltohexaose  (cytosol)
   Genes: ECP03022934_RS20915
   MetaNetX MNXR94165

6. Amylomaltase (maltohexaose) (AMALT4), EC 2.4.1.25
   Maltose + Maltohexaose -> D-glucose + maltoheptaose  (cytosol)
   Genes: ECP03022934_RS20915
   MetaNetX MNXR94166

7. Maltodextrin phosphorylase (maltoheptaose) (MLTP3), EC 2.4.1.1
   maltoheptaose + phosphate <-> D-Glucose 1-phosphate + Maltohexaose  (cytosol)
   Genes: ECP03022934_RS20920
   MetaNetX MNXR39736

8. Maltodextrin phosphorylase (maltopentaose) (MLTP1), EC 2.4.1.1
   maltopentaose + phosphate <-> D-Glucose 1-phosphate + Maltotetraose  (cytosol)
   Genes: ECP03022934_RS20920
   MetaNetX MNXR83380

9. Maltodextrin phosphorylase (maltohexaose) (MLTP2), EC 2.4.1.1
   Maltohexaose + phosphate <-> D-Glucose 1-phosphate + maltopentaose  (cytosol)
   Genes: ECP03022934_RS20920
   MetaNetX MNXR39735

10. 1,4-beta-D-Glucan glucohydrolase, reversible (BGLAr), EC 3.2.1.21
   cellobiose + H2O <-> 2 beta D-glucose  (cytosol)
   Genes: ECP03022934_RS13215
   MetaNetX MNXR14507

11. glycogen synthase (ADPGlc) (GLCS1), EC 2.4.1.21
   ADP alpha-D-glucoside(2-) -> ADP + Glycogen + H+  (cytosol)
   Genes: ECP03022934_RS20990
   MetaNetX MNXR80378

12. glycogen phosphorylase (GLCP)
   Glycogen + phosphate -> D-Glucose 1-phosphate  (cytosol)
   Genes: ECP03022934_RS20920 or ECP03022934_RS20985
   MetaNetX MNXR93939

13. Alpha-Glucosidase (MALT), EC 3.2.1.20
   H2O + Maltose -> 2 D-glucose  (cytosol)
   Genes: ECP03022934_RS03675
   KEGG R00028; MetaNetX MNXR101350

14. maltose-6-phosphate hydrolase (MALT6PH), EC 3.2.1.122
   H2O + Maltose 6-phosphate -> D-Glucose 6-phosphate + D-glucose  (cytosol)
   Genes: ECP03022934_RS22560
   MetaNetX MNXR93691

15. alpha,alpha-trehalose-phosphate synthase (UDP-forming) (TRE6PS), EC 2.4.1.15
   D-Glucose 6-phosphate + UDPglucose -> H+ + alpha,alpha-Trehalose 6-phosphate + UDP  (cytosol)
   Genes: ECP03022934_RS11680
   MetaNetX MNXR69996

16. trehalose-6-phosphate hydrolase (TRE6PH), EC 3.2.1.93
   H2O + alpha,alpha-Trehalose 6-phosphate -> D-Glucose 6-phosphate + D-glucose  (cytosol)
   Genes: ECP03022934_RS25455
   MetaNetX MNXR93690

17. trehalose-phosphatase (TRE6PP), EC 3.1.3.12
   H2O + alpha,alpha-Trehalose 6-phosphate -> phosphate + Trehalose  (cytosol)
   Genes: ECP03022934_RS11685
   MetaNetX MNXR5121

18. Alpha, Alpha-Trehalase (TREH), EC 3.2.1.28
   H2O + Trehalose -> 2 D-glucose  (cytosol)
   Genes: ECP03022934_RS07995 or ECP03022934_RS21605
   KEGG R06103; MetaNetX MNXR95163

19. maltose O-acetyltransferase (MALTATr), EC 2.3.1.79
   Acetyl-CoA + Maltose <-> Acetyl-maltose + CoA  (cytosol)
   Genes: ECP03022934_RS03975
   MetaNetX MNXR3392

20. UDPglucose Pyrophosphohydrolase (UDPGP), EC 3.6.1.45, 3.6.1.8, 3.6.1.9
   H2O + UDPglucose -> D-Glucose 1-phosphate + 2 H+ + UMP  (cytosol)
   Genes: ECP03022934_RS04085
   KEGG R00287; MetaNetX MNXR105070

Genes: ECP03022934_RS20915, ECP03022934_RS13215, ECP03022934_RS20920, ECP03022934_RS20985, ECP03022934_RS20990, ECP03022934_RS03675, ECP03022934_RS22560, ECP03022934_RS03975, ECP03022934_RS08635, ECP03022934_RS25455, ECP03022934_RS11685, ECP03022934_RS11680, ECP03022934_RS07995, ECP03022934_RS21605, ECP03022934_RS04085